P2_F9 (Mvgnu/glyclact), a genome-scale metabolic model of an organism or community that the file does not name: subsystems with one or two reactions
The model file names no subsystems; reactions are grouped by the subsystem or pathway that their identifiers have in BiGG, VMH, KEGG or MetaCyc, so a group may be only a fragment of its pathway.

Alternate Carbon
- H+ + L-Lactaldehyde + NADPH <-> 1,3-Propanediol + NADP+ in the cytosol. 1,3-propanediol dehydrogenase, encoded by MMFFGEPD_00718.

Glycolysis
- 2-Dehydro-D-gluconate + ATP + 2 H+ -> 6-Phospho-2-dehydro-D-gluconate + ADP in the cytosol. Dehydrogluconokinase (EC 2.7.1.13), no gene assigned.
- 6-Phospho-2-dehydro-D-gluconate + NADPH <-> 6-Phospho-D-gluconate + 2 H+ + NADP+ in the cytosol. Phosphogluconate 2 dehydrogenase (EC 1.1.1.43), encoded by MMFFGEPD_02227.

Ubiquinone and other terpenoid-quinone biosynthesis
- 2-Oxoglutarate + H+ + Isochorismate <-> 2-Succinyl-6-hydroxy-2,4-cyclohexadiene-1-carboxylate + CO2 + Pyruvate in the cytosol. 2 succinyl 6 hydroxy 2 4 cyclohexadiene 1 carboxylate synthase (EC 2.2.1.9, 2.5.1.64, 4.1.1.71, 4.1.3.-, 4.2.99.20), encoded by MMFFGEPD_05767.

Alanine, aspartate and glutamate metabolism
- 2-Oxoglutarate + Beta-Alanine <-> L-Glutamate + Malonate semialdehyde in the cytosol. 3-Aminopropanoate 2-oxoglutarate aminotransferase, encoded by MMFFGEPD_04604.

Benzoate degradation
- CoA + 3-Oxoadipyl-CoA -> Acetyl-CoA + Succinyl-CoA in the cytosol. 3-oxoadipyl-CoA thiolase (EC 2.3.1.16, 2.3.1.174), encoded by MMFFGEPD_00354.
- 4-Carboxymuconolactone + H+ -> 5-Oxo-4,5-dihydrofuran-2-acetate + CO2 in the cytosol. 4 carboxymuconolactone decarboxylase (EC 4.1.1.44), encoded by MMFFGEPD_00877.

Aromatic Acid Breakdown
- 4-Hydroxyphenylacetaldehyde + H2O + NAD+ <-> 4-Hydroxyphenylacetate + 2 H+ + NADH in the cytosol. Aldehyde dehydrogenase  4 hydroxyphenylacetaldehyde  NAD (EC 1.2.1.53), encoded by MMFFGEPD_02989 or MMFFGEPD_04922.
- 5-Carboxy-2-oxohept-3-enedioate + H+ -> 2-Hydroxyhepta-2-4-dienedioate + CO2 in the cytosol. OPET decarboxylase, encoded by MMFFGEPD_03684.

Alternate Carbon and Nitrogen source, Hydroxy proline metabolism
- Trans 4 Hydroxy L proline <-> Cis 4 Hydroxy D proline in the cytosol. 4 hydroxyproline epimerase, no gene assigned.

Alternate Carbon, Butanediol Metabolism
- R Acetoin + CoA + NAD+ -> Acetaldehyde + Acetyl-CoA + H+ + NADH in the cytosol. Acetoin dehydrogenase, encoded by MMFFGEPD_02226 or (MMFFGEPD_04003 and MMFFGEPD_04004 and MMFFGEPD_04005) or (MMFFGEPD_02399 and MMFFGEPD_02400 and MMFFGEPD_02401 and MMFFGEPD_02402).

aminophosphonate metabolism
- 2-Aminoethylphosphonate + Pyruvate -> Phosphonoacetaldehyde + L-Alanine + H+ in the cytosol. 2 aminoethylphosphonate pyruvate transaminase (EC 2.6.1.37), encoded by MMFFGEPD_04964 or (MMFFGEPD_02839 and MMFFGEPD_04964).
- Phosphonoacetaldehyde + H2O -> Acetaldehyde + Phosphate in the cytosol. Phosphonoacetaldehyde hydrolase (EC 3.11.1.1), encoded by MMFFGEPD_04964.

Purine metabolism (De novo)
- 5-amino-1-(5-phospho-D-ribosyl)imidazole + ATP + CO2 + H2O -> 5-amino-1-(5-phospho-D-ribosyl)imidazole-4-carboxylate + ADP + 2 H+ + Phosphate in the cytosol. Phosphoribosylaminoimidazole carboxylase  ATP dependent, encoded by MMFFGEPD_05948 and MMFFGEPD_05949.
- ATP + Glycine + 5-Phospho-beta-D-ribosylamine <-> ADP + N1-(5-Phospho-D-ribosyl)glycinamide + H+ + Phosphate in the cytosol. Phosphoribosylamine---glycine ligase (EC 6.3.4.13), no gene assigned.

IMP Biosynthesis
- 5-amino-1-(5-phospho-D-ribosyl)imidazole + CO2 <-> 5-amino-1-(5-phospho-D-ribosyl)imidazole-4-carboxylate + H+ in the cytosol. Phosphoribosylaminoimidazole carboxylase (EC 4.1.1.21), encoded by MMFFGEPD_04557.

Stickland Reaction
- 2-Oxoglutarate + D-Alanine <-> D-Glutamate + Pyruvate in the cytosol. D-alanine transaminase (EC 2.6.1.21), encoded by MMFFGEPD_01922.

Redox Metabolism
- Formaldehyde + H2O + NAD+ -> Formate + 2 H+ + NADH in the cytosol. Aldehyde dehydrogenase  formaldehyde  NAD (EC 1.2.1.46), encoded by MMFFGEPD_04268 or MMFFGEPD_04531.

Tryptophan metabolism
- H2O + Indole 3 acetaldehyde + NAD+ -> 2 H+ + Indole 3 acetate + NADH in the cytosol. Aldehyde dehydrogenase (indole-3-acetaldehyde, NAD) (EC 1.2.1.3), encoded by MMFFGEPD_02989.
- 2-Oxoglutarate + L-Tryptophan <-> L-Glutamate + Indolepyruvate in the cytosol. Tryptophan transaminase (EC 2.6.1.27), no gene assigned.

Vitamin B12 and protoheme metabolism
- S-Adenosyl-L-methionine + 7 H+ + Uroporphyrinogen III -> S-Adenosyl-L-homocysteine + Precorrin-1 in the cytosol. SAMU3, encoded by MMFFGEPD_04758.
- S-Adenosyl-L-methionine + Precorrin-1 -> S-Adenosyl-L-homocysteine + Dihydrosirohydrochlorin + 8 H+ in the cytosol. ALMPC, encoded by MMFFGEPD_04758.

Other Amino Acid Metabolism
- Acetamide + H2O -> Acetate + Ammonium in the cytosol. Amidase (EC 3.5.1.4), encoded by MMFFGEPD_00342.
- D-Alanine + H2O + O2 -> Hydrogen peroxide + Ammonium + Pyruvate in the cytosol. D amino acid oxidase (EC 1.4.3.19, 1.4.3.3), encoded by MMFFGEPD_04388.

Pentose and glucuronate interconversions
- L-Arabinose + H+ + NADPH -> L Arabinitol + NADP+ in the cytosol. Arabinose reductase (EC 1.1.1.2, 1.1.1.21), encoded by MMFFGEPD_00276.

ARG transport
- L-Arginine [extracellular space] + Ornithine [cytosol] <-> L-Arginine [cytosol] + Ornithine [extracellular space]. Arginine/ornithine antiporter, encoded by MMFFGEPD_01478 or MMFFGEPD_04190.

arsenate detoxification II
- Arsenate + Reduced thioredoxin + 2 H+ -> Arsenite + H2O + Oxidized thioredoxin in the cytosol. Arsenate reductase (thioredoxin) (EC 1.20.4.1, 1.20.4.4), encoded by MMFFGEPD_01520.

ROS Detoxification
- 2 Hydrogen peroxide -> 2 H2O + O2 in the cytosol. Catalase (EC 1.11.1.21, 1.11.1.6), encoded by MMFFGEPD_01369 or MMFFGEPD_03677 or MMFFGEPD_04457 or MMFFGEPD_04497.
- 2 H+ + 2 Superoxide anion -> Hydrogen peroxide + O2 in the cytosol. Superoxide dismutase (EC 1.15.1.1), encoded by MMFFGEPD_00095 or MMFFGEPD_01273 or (MMFFGEPD_01273 and MMFFGEPD_02223).

Sulfite metabolism
- Hydrogen cyanide + Thiosulfate -> H+ + Sulfite + Thiocyanate in the cytosol. Cyanide sulfurtransferase (EC 2.8.1.1), encoded by MMFFGEPD_00161 or MMFFGEPD_01163.
- Mercaptopyruvate + Sulfite -> Pyruvate + Thiosulfate in the cytosol. 3-Mercaptopyruvate:Cyanide Sulfurtransferase, encoded by MMFFGEPD_01163.

Alternate Carbon and Nitrogen source, Ectoine Metabolism
- L-2,4-Diaminobutanoate + 2-Oxoglutarate + H+ <-> L-Aspartate 4-semialdehyde + L-Glutamate in the cytosol. DABA aminotransferase, encoded by MMFFGEPD_02985.

One carbon pool by folate
- 7,8-Dihydrofolate + H+ + NADH -> NAD+ + 5,6,7,8-Tetrahydrofolate in the cytosol. Dihydrofolate reductase (NAD+) (EC 1.5.1.3), no gene assigned.
- S Aminomethyldihydrolipoylprotein CH6NS2X + 5,6,7,8-Tetrahydrofolate -> Dihydrolipolprotein H2S2X + 5,10-Methylenetetrahydrofolate + Ammonium in the cytosol. Glycine cleavage complex (EC 2.1.2.10), encoded by MMFFGEPD_00144.

Inositol Metabolism
- D-2,3-Diketo 4-deoxy-epi-inositol + H2O -> 2-Deoxy-5-keto-D-gluconic acid + H+ in the cytosol. D-2,3-Diketo 4-deoxy-epi-inositol dehydratase (EC 3.7.1), encoded by MMFFGEPD_04541 and MMFFGEPD_04544.
- CoA + Malonate semialdehyde + NAD+ -> Acetyl-CoA + CO2 + NADH in the cytosol. Methylmalonate-semialdehyde dehydrogenase (malonic semialdehyde) (EC 1.2.1.18, 1.2.1.27), encoded by MMFFGEPD_04545.

Alternate Carbon and Nitrogen source, D Amino acids Metabolism
- L-Cysteine <-> D-Cysteine in the cytosol. Cysteine racemase, no gene assigned.

Energy Metabolism
- FADH2 + Menaquinone 8 -> FAD + Menaquinol 8 in the cytosol. Menaquinone:FAD oxidoreductase, encoded by MMFFGEPD_04804 or (MMFFGEPD_03258 and MMFFGEPD_04803).

Beta oxidation of unsaturated fatty acids
- CoA + FAD + H2O + NAD+ + Octadecenoyl-CoA (n-C18:1CoA) -> Acetyl-CoA + FADH2 + H+ + Hexadecenoyl-CoA (n-C16:1CoA) + NADH in the cytosol. FAD_14, no gene assigned.

Formaldehyde Metabolism
- 2 Formaldehyde + H2O -> Formate + H+ + Methanol in the cytosol. Formaldehyde dismutase, no gene assigned.

Methane metabolism
- Formate + NAD+ -> CO2 + NADH in the cytosol. Formate dehydrogenase (EC 1.2.1.2), encoded by MMFFGEPD_04284 or (MMFFGEPD_04284 and MMFFGEPD_04287).

Photosynthesis
- 2 Reduced ferredoxin + H+ + NADP+ <-> 2 Oxidized ferredoxin + NADPH in the cytosol. Ferredoxin---NADP+ reductase (EC 1.18.1.2), encoded by MMFFGEPD_04254.

TCA cycle
- Fumarate + Menaquinol 6 -> Menaquinone 6 + Succinate in the cytosol. FRD5 (EC 1.3.99.1), no gene assigned.
- ATP + Bicarbonate + Pyruvate -> ADP + H+ + Oxaloacetate + Phosphate in the cytosol. Pyruvate carboxylase (EC 6.4.1.1), encoded by MMFFGEPD_00435 or MMFFGEPD_02748.

Galactose metabolism
- D-Galactose 6-phosphate <-> D-Tagatose 6-phosphate in the cytosol. Galactose-6-phosphate isomerase, no gene assigned.
- Beta D-Galactose -> D-Galactose in the cytosol. Aldose 1-epimerase (galactose) (EC 5.1.3.3), encoded by MMFFGEPD_01137.

Putative Transporters
- D-Glucarate [extracellular space] + H+ [extracellular space] -> D-Glucarate [cytosol] + H+ [cytosol]. D-glucarate transport via proton symport, reversible, encoded by MMFFGEPD_01822.

Amino acid metabolism: Alanine, Aspartate and Glutamate metabolism
- 2-Oxoglutarate + 2 Reduced ferredoxin + L-Glutamine + 2 H+ -> 2 Oxidized ferredoxin + 2 L-Glutamate in the cytosol. Glutamate synthase (ferredoxin), encoded by MMFFGEPD_05314.

Glutathione metabolism
- 2 Reduced glutathione + Hydrogen peroxide -> Oxidized glutathione + 2 H2O in the extracellular space. Glutathione peroxidase (EC 1.11.1.9), encoded by MMFFGEPD_05633.
- 2 Reduced glutathione + Hydrogen peroxide -> Oxidized glutathione + 2 H2O in the cytosol. Glutathione peridoxase (EC 1.11.1.9), encoded by MMFFGEPD_04328 or MMFFGEPD_05633.

Nitrite metabolism
- 2 H+ + Hydroxylamine + NADH <-> H2O + NAD+ + Ammonium in the cytosol. Hydroxylamine reductase (EC 1.7.1.10, 1.7.99.1), encoded by MMFFGEPD_01776.

Cholesterol metabolism
- Acetoacetyl-CoA + Acetyl-CoA + H2O -> CoA + H+ + Hydroxymethylglutaryl CoA in the cytosol. Hydroxymethylglutaryl CoA synthase (EC 2.3.3.10), no gene assigned.

Terpenoid backbone biosynthesis
- Hydroxymethylglutaryl CoA -> Acetoacetate + Acetyl-CoA in the cytosol. Hydroxymethylglutaryl-CoA lyase (EC 4.1.3.4), encoded by MMFFGEPD_02746.

Aromatic Compounds Degradation, Toluene Pathway
- 2-Hydroxymuconate semialdehyde + H2O -> Formate + 2 H+ + 2-Oxopent-4-enoate in the cytosol. 2 hydroxymuconic semi aldehyde (EC 3.7.1.9), no gene assigned.

Fatty acid elongation
- Acetyl-CoA + 20 H+ + 7 Malonyl CoA + 14 NADPH -> 7 CO2 + 8 CoA + 6 H2O + Hexadecanoate (n-C16:0) + 14 NADP+ in the cytosol. B-ketoacyl synthetase (palmitate, n-C16:0) (EC 2.3.1.41, 2.3.1.85), encoded by MMFFGEPD_03335 or (MMFFGEPD_00532 and MMFFGEPD_00533 and MMFFGEPD_00970 and MMFFGEPD_01874 and MMFFGEPD_04623) or (MMFFGEPD_00532 and MMFFGEPD_00533 and MMFFGEPD_02529 and MMFFGEPD_04623 and MMFFGEPD_04667).

L-alpha-aminoadipic acid (L-AAA) biosynthesis
- 2-Oxoglutarate + L-Lysine <-> L 2 Aminoadipate 6 semialdehyde + L-Glutamate in the cytosol. R00457, no gene assigned.

Membrane Metabolism
- ATP + (R)-3-Hydroxybutanoate + 2 L-Lysine + 2 NADP+ + 3.5 O2 + Octanoyl-CoA (n-C8:0CoA) + Salicylate + L-Serine -> ADP + Carboxymycobactin T (R=8 carbon, final carbon is carboxyl group) + CO2 + CoA + 5 H2O + 2 H+ + 2 NADPH + Phosphate in the cytosol. MCBTS3, encoded by MMFFGEPD_04174 and MMFFGEPD_04522.

Cysteine and methionine metabolism
- L-Methionine <-> D-Methionine in the cytosol. METRR, encoded by MMFFGEPD_05481.

1 2 Propanediol Catabolism
- CoA + NAD+ + Propanal -> H+ + NADH + Propanoyl-CoA in the cytosol. Methylmalonate-semialdehyde dehydrogenase (propanol) (EC 1.2.1.87), encoded by MMFFGEPD_04545.

Respiratory chain
- H+ + Menaquinone 6 + NADPH -> Menaquinol 6 + NADP+ in the cytosol. NADPHQR, encoded by MMFFGEPD_04492.
- 3 H+ [cytosol] + Menaquinone 6 [cytosol] + NADPH [cytosol] -> 2 H+ [extracellular space] + Menaquinol 6 [cytosol] + NADP+ [cytosol]. NDH 1, encoded by MMFFGEPD_01855 and MMFFGEPD_01857 and MMFFGEPD_03305.

Nicotinate and nicotinamide metabolism
- H+ + Nicotinate + 5-Phospho-alpha-D-ribose 1-diphosphate <-> Nicotinate D-ribonucleotide + Diphosphate in the cytosol. NAPRTase (rev) (EC 2.4.2.11), encoded by MMFFGEPD_03600.

Channel-type facilitator
- Nitrite [cytosol] <-> Nitrite [extracellular space]. Nitrite transport, extracellular, encoded by MMFFGEPD_02404.
- Zinc [extracellular space] -> Zinc [cytosol]. Cation Diffusion Facilitator (Cdf) Tcdb:2.A.4.2.3, encoded by MMFFGEPD_00773 or MMFFGEPD_02236 or MMFFGEPD_05365.

beta-Alanine metabolism
- L-Carnosine + H2O -> Beta-Alanine + L-Histidine in the cytosol. Nalpha-(beta-alanyl)-L-histidine hydrolase IR, encoded by MMFFGEPD_00225.

Other
- H+ + Ammonia <-> Ammonium in the cytosol. Ammomnium proton dissociation, spontaneous (no gene).

Biomass and maintenance functions
- ATP + H2O -> ADP + H+ + Phosphate in the cytosol. Nucleoside-triphosphatase (ATP) (EC 3.6.1.15, 3.6.1.3, 3.6.1.5, 3.6.1.8, 3.6.3.1, 3.6.3.10, 3.6.3.11, 3.6.3.12, 3.6.3.14, 3.6.3.15, 3.6.3.16, 3.6.3.17, 3.6.3.18, 3.6.3.19, 3.6.3.2, 3.6.3.20, 3.6.3.21, 3.6.3.22, 3.6.3.23, 3.6.3.24, 3.6.3.25, 3.6.3.26, 3.6.3.27, 3.6.3.28, 3.6.3.29, 3.6.3.3, 3.6.3.30, 3.6.3.31, 3.6.3.32, 3.6.3.33, 3.6.3.34, 3.6.3.35, 3.6.3.36, 3.6.3.37, 3.6.3.38, 3.6.3.39, 3.6.3.4, 3.6.3.40, 3.6.3.41, 3.6.3.42, 3.6.3.43, 3.6.3.44, 3.6.3.46, 3.6.3.47, 3.6.3.48, 3.6.3.49, 3.6.3.5, 3.6.3.50, 3.6.3.51, 3.6.3.52, 3.6.3.53, 3.6.3.54, 3.6.3.6, 3.6.3.7, 3.6.3.8, 3.6.3.9, 3.6.4.1, 3.6.4.10, 3.6.4.11, 3.6.4.12, 3.6.4.13, 3.6.4.2, 3.6.4.3, 3.6.4.4, 3.6.4.5, 3.6.4.6, 3.6.4.7, 3.6.4.8, 3.6.4.9), encoded by MMFFGEPD_00058 or MMFFGEPD_00803.
- ATP + H2O -> ADP + H+ + Phosphate in the cytosol. ATP maintenance requirement (EC 3.6.1.15, 3.6.1.3, 3.6.1.5), no gene assigned.

Photorespiration/Glyoxylate Degredation
- H+ + Oxalate -> CO2 + Formate in the cytosol. Oxalate decarboxylase (EC 4.1.1.2), encoded by MMFFGEPD_01327 or MMFFGEPD_03785.

Porphyrin and chlorophyll metabolism
- Dihydrosirohydrochlorin + NADP+ -> H+ + NADPH + Sirohydrochlorin in the cytosol. PC2DHG, no gene assigned.

Gluconeogenesis
- S-Acetyldihydrolipoamide + CoA <-> Acetyl-CoA + Dihydrolipoamide in the cytosol. Pyruvate dehydrogenase (dihydrolipoamide) reversible (EC 2.3.1.12, 2.3.1.168), encoded by MMFFGEPD_00409.

Aromatic Compounds Degradation, Homogentisate pathway
- O2 + L-Phenylalanine + Tetrahydromonapterin -> Dihydromonapterin + H2O + L-Tyrosine in the cytosol. L Phenylalanine tetrahydrobiopterinoxygen oxidoreductase  Tetrahydromonapterin, encoded by MMFFGEPD_00012 and MMFFGEPD_00013.

Phosphonate and phosphate metabolism
- Phosphonoacetaldehyde + H2O + H+ + NAD+ -> NADH + Phosphonoacetate in the cytosol. PHHL2, encoded by MMFFGEPD_04922.
- H2O + Phosphonoacetate <-> Acetate + 3 H+ + Phosphate in the cytosol. PHHL, encoded by MMFFGEPD_02188.

Vitamins and Cofactor Biosynthesis
- D-4'-Phosphopantothenate + CTP + L-Cysteine -> N-((R)-4-Phosphopantothenoyl)-L-cysteine + CDP + H+ + Phosphate in the cytosol. Phosphopantothenate-cysteine ligase (EC 6.3.2.5), encoded by MMFFGEPD_00515.

Amino acid metabolism: Proline and Arginine metabolism
- 2-Oxoglutarate + O2 + L-Proline -> Trans 4 Hydroxy L proline + CO2 + Succinate in the cytosol. Prolyl 4-hydroxylase (EC 1.14.11.2), encoded by MMFFGEPD_00136.

Translation
- Alpha-D-Ribose 5-phosphate + Uracil -> H2O + Pseudouridine 5 phosphate in the cytosol. Pseudouridylate synthase, no gene assigned.

Oxidoreduction of electron transfer metabolites
- H+ + NADPH + Succinyl-CoA <-> CoA + NADP+ + Succinic semialdehyde in the cytosol. Succinyl-coA reductase (NADPH) (EC 1.2.1.76), encoded by MMFFGEPD_05750.

Thiamine metabolism
- H2O + Thiamin monophosphate -> Phosphate + Thiamin in the cytosol. Thiamin phosphatase (EC 3.1.3.2), no gene assigned.
- H2O + Thiamin -> 4-Amino-5-hydroxymethyl-2-methylpyrimidine + 4-Methyl-5-(2-hydroxyethyl)-thiazole + H+ in the cytosol. Thiaminase (EC 3.5.99.2), encoded by MMFFGEPD_02672 or MMFFGEPD_04383.

Aminosugar metabolism
- H2O + UDP-N-acetyl-D-glucosamine <-> N-Acetyl-D-mannosamine + H+ + UDP in the cytosol. UDP-N-acetyl-D-glucosamine 2-epimerase (Hydrolysis) (EC 3.2.1.183, 5.1.3.14, 5.1.3.7), encoded by MMFFGEPD_01954.

Peptidoglycan Metabolism
- Undecaprenyl-diphospho-N-acetylmuramoyl-L-alanyl-gamma-D-glutamyl-L-lysyl-D-alanyl-D-alanine + UDP-N-acetyl-D-glucosamine -> H+ + Undecaprenyl-diphospho-N-acetylmuramoyl-(N-acetylglucosamine)-L-alanyl-gamma-D-glutamyl-L-lysyl-D-alanyl-D-alanine + UDP in the cytosol. UDP-N-acetylglucosamine-N-acetylmuramyl-(pentapeptide)pyrophosphoryl-undecaprenol N-acetylglucosamine transferase (EC 2.4.1.227), no gene assigned.

UREA CYCLE
- H2O + 2 H+ + Urea -> CO2 + 2 Ammonium in the cytosol. Urease (EC 3.5.1.5), encoded by MMFFGEPD_04361 or (MMFFGEPD_04358 and MMFFGEPD_04360) or (MMFFGEPD_04358 and MMFFGEPD_04361) or (MMFFGEPD_04360 and MMFFGEPD_04361) or (MMFFGEPD_04358 and MMFFGEPD_04360 and MMFFGEPD_04361) or (MMFFGEPD_04354 and MMFFGEPD_04355 and MMFFGEPD_04356 and MMFFGEPD_04357).